Pathway: Metabolic pathways - Bacillus cereus NC7401 (part 6 of 8)
KEGG pathway bnc01100
Organism: Bacillus cereus NC7401 (Prokaryotes > Bacteria > Bacilli > Bacillus)
Derived from the reference map by orthology, which does not show that the pathway is active here.

Further reactions:
* Pyruvate <=> L-Cysteine. L-Cysteine + H2O <=> Hydrogen sulfide + Pyruvate + Ammonia (R00782, EC 4.4.1.1, 4.4.1.13). Catalysed by cysteine-S-conjugate beta-lyase: BCN_4169; cysteine-S-conjugate beta-lyase: BCN_4802; cystathionine gamma-lyase / homocysteine desulfhydrase: BCN_4282.
* L-Cystine <=> Thiocysteine. L-Cystine + H2O <=> Pyruvate + Ammonia + Thiocysteine (R02408, EC 4.4.1.1, 4.4.1.13). Catalysed by cysteine-S-conjugate beta-lyase: BCN_4169; cysteine-S-conjugate beta-lyase: BCN_4802; cystathionine gamma-lyase / homocysteine desulfhydrase: BCN_4282.
* L-Cysteate <=> 3-Sulfopyruvate. L-Cysteate + 2-Oxoglutarate <=> 3-Sulfopyruvate + L-Glutamate (R02433, EC 2.6.1.1). Catalysed by aspartate aminotransferase: BCN_1529.
* Pyruvate <=> D-Alanine. D-Alanine + 2-Oxoglutarate <=> Pyruvate + D-Glutamate (R01148, EC 2.6.1.21). Catalysed by D-alanine transaminase: BCN_2184, BCN_5156.
* D-Alanine <=> D-Alanyl-D-alanine. ATP + 2 D-Alanine <=> ADP + Orthophosphate + D-Alanyl-D-alanine (R01150, EC 6.3.2.4). Catalysed by D-alanine-D-alanine ligase: BCN_0237, BCN_2480.
* D-Alanine <=> O-D-Alanyl-poly(ribitol phosphate). ATP + D-Alanine + Poly(ribitol phosphate) <=> AMP + Diphosphate + O-D-Alanyl-poly(ribitol phosphate) (R02718, EC 6.1.1.13). Catalysed by D-alanine--poly(phosphoribitol) ligase subunit 1: BCN_1347; D-alanine--poly(phosphoribitol) ligase subunit 2: BCN_1345.
* Pyruvate <=> D-Alanine. D-Amino acid + Pyruvate <=> 2-Oxo acid + D-Alanine (R01344, EC 2.6.1.21). Catalysed by D-alanine transaminase: BCN_2184, BCN_5156.
* Pyruvate <=> Mercaptopyruvate. Mercaptopyruvate + Thioredoxin <=> Hydrogen sulfide + Pyruvate + Thioredoxin disulfide (R03105, EC 2.8.1.2). Catalysed by thiosulfate/3-mercaptopyruvate sulfurtransferase: BCN_1558.
* L-Cysteine <=> D-Cysteine (R00903, EC 5.1.1.10). Catalysed by amino-acid racemase: BCN_2150, BCN_4662.
* D-Cysteine <=> Pyruvate. D-Cysteine + H2O <=> Hydrogen sulfide + Ammonia + Pyruvate (R01874, EC 4.4.1.15). Catalysed by D-cysteine desulfhydrase: BCN_3060.
* 3-Sulfinylpyruvate <=> 3-Sulfino-L-alanine. 3-Sulfino-L-alanine + 2-Oxoglutarate <=> 3-Sulfinylpyruvate + L-Glutamate (R02619, EC 2.6.1.1). Catalysed by aspartate aminotransferase: BCN_1529.
* L-Cysteine + [Enzyme]-cysteine <=> [Enzyme]-S-sulfanylcysteine. [Enzyme]-cysteine + L-Cysteine <=> [Enzyme]-S-sulfanylcysteine + L-Alanine (R07460, EC 2.8.1.7). Catalysed by cysteine desulfurase: BCN_4307, BCN_4340, BCN_4557.
* Taurine <=> Sulfoacetaldehyde. Taurine + Pyruvate <=> Sulfoacetaldehyde + L-Alanine (R05652, EC 2.6.1.77). Catalysed by taurine-pyruvate aminotransferase: BCN_1588.
* Mercaptopyruvate <=> L-Cysteine. L-Cysteine + 2-Oxoglutarate <=> Mercaptopyruvate + Glutamate (R00896, EC 2.6.1.1). Catalysed by aspartate aminotransferase: BCN_1529.
* Phosphoenolpyruvate <=> Pyruvate. Nucleoside triphosphate + Pyruvate <=> NDP + Phosphoenolpyruvate (R02320, EC 2.7.1.40). Catalysed by pyruvate kinase: BCN_3153, BCN_4500.
* Oxaloacetate <=> L-Aspartate. L-Aspartate + H2O + Oxygen <=> Oxaloacetate + Ammonia + Hydrogen peroxide (R00357, EC 1.4.3.16). Catalysed by L-aspartate oxidase: BCN_4339.
* 2-Oxoglutarate <=> Succinyl-CoA. 2-Oxoglutarate + CoA + NAD+ <=> Succinyl-CoA + CO2 + NADH + H+ (R08549, EC 1.2.1.105). Catalysed by 2-oxoglutarate dehydrogenase E1 component: BCN_1240; dihydrolipoyl dehydrogenase: BCN_2632, BCN_3870, BCN_4076; 2-oxoglutarate dehydrogenase E2 component (dihydrolipoamide succinyltransferase): BCN_1239.
* D-Glutamate <=> D-Glutamine. D-Glutamine + H2O <=> D-Glutamate + Ammonia (R01579, EC 3.5.1.2). Catalysed by glutaminase: BCN_0476, BCN_2975; phosphoribosylformylglycinamidine synthase subunit PurQ / glutaminase: BCN_0289.
* L-Glutamine <=> D-Glutamine (R00579, EC 5.1.1.10). Catalysed by amino-acid racemase: BCN_2150, BCN_4662.
* 5'-Methylthioadenosine <=> 5'-S-Methyl-5'-thioinosine. 5'-Methylthioadenosine + H2O <=> 5'-S-Methyl-5'-thioinosine + Ammonia (R09660, EC 3.5.4.31). Catalysed by 5-methylthioadenosine/S-adenosylhomocysteine deaminase: BCN_1793.
* 2-Hydroxy-2,4-pentadienoate <=> 2-Hydroxy-6-oxonona-2,4-diene-1,9-dioate. 2-Hydroxy-2,4-pentadienoate + Succinate <=> 2-Hydroxy-6-oxonona-2,4-diene-1,9-dioate + H2O (R02603, EC 3.7.1.14). Catalysed by 2-hydroxy-6-oxonona-2,4-dienedioate hydrolase: BCN_3108.
* 2-Hydroxy-6-oxoocta-2,4,7-trienoate <=> 3-Vinylcatechol. 3-Vinylcatechol + Oxygen <=> 2-Hydroxy-6-oxoocta-2,4,7-trienoate (R05404, EC 1.13.11.2). Catalysed by catechol 2,3-dioxygenase: BCN_3331, BCN_4270.
* 2-Methylpropanoyl-CoA <=> 2-Methylprop-2-enoyl-CoA. 2-Methylpropanoyl-CoA + Acceptor <=> 2-Methylprop-2-enoyl-CoA + Reduced acceptor (R02661, EC 1.3.8.1). Catalysed by butyryl-CoA dehydrogenase: BCN_5271.
* (S)-3-Hydroxyisobutyrate <=> (S)-Methylmalonate semialdehyde. (S)-3-Hydroxyisobutyrate + NAD+ <=> (S)-Methylmalonate semialdehyde + NADH + H+ (R05066, EC 1.1.1.31). Catalysed by 3-hydroxyisobutyrate dehydrogenase: BCN_2275, BCN_3954.
* (S)-Methylmalonate semialdehyde <=> Propanoyl-CoA. (S)-Methylmalonate semialdehyde + CoA + NAD+ <=> Propanoyl-CoA + CO2 + NADH + H+ (R00935, EC 1.2.1.27). Catalysed by malonate-semialdehyde dehydrogenase (acetylating) / methylmalonate-semialdehyde dehydrogenase: BCN_2276.
* (S)-Methylmalonate semialdehyde <=> Methylmalonate. (S)-Methylmalonate semialdehyde + NAD+ + H2O <=> Methylmalonate + NADH + H+ (R03869, EC 1.2.1.3). Catalysed by aldehyde dehydrogenase (NAD+): BCN_1259, BCN_2693, BCN_3357.
* (S)-Methylmalonate semialdehyde <=> L-3-Aminoisobutanoate. L-3-Aminoisobutanoate + 2-Oxoglutarate <=> (S)-Methylmalonate semialdehyde + L-Glutamate (R04188, EC 2.6.1.22). Catalysed by 4-aminobutyrate aminotransferase / (S)-3-amino-2-methylpropionate transaminase / 5-aminovalerate transaminase: BCN_0322.
* 2-Methylpropanoyl-CoA <=> [Dihydrolipoyllysine-residue (2-methylpropanoyl)transferase] S-(2-methylpropanoyl)dihydrolipoyllysine. 2-Methylpropanoyl-CoA + Enzyme N6-(dihydrolipoyl)lysine <=> CoA + [Dihydrolipoyllysine-residue (2-methylpropanoyl)transferase] S-(2-methylpropanoyl)dihydrolipoyllysine (R02662, EC 2.3.1.168). Catalysed by 2-oxoisovalerate dehydrogenase E2 component (dihydrolipoyl transacylase): BCN_4073.
* Phenylpyruvate <=> 2-Hydroxyphenylacetate. Phenylpyruvate + Oxygen <=> 2-Hydroxyphenylacetate + CO2 (R01372, EC 1.13.11.27). Catalysed by 4-hydroxyphenylpyruvate dioxygenase: BCN_0231.
* D-Phenylalanine <=> Phenylpyruvate. D-Phenylalanine + 2-Oxoglutarate <=> Phenylpyruvate + D-Glutamate (R01582, EC 2.6.1.21). Catalysed by D-alanine transaminase: BCN_2184, BCN_5156.
* 2-Phenylacetamide <=> Phenylacetic acid. 2-Phenylacetamide + H2O <=> Phenylacetic acid + Ammonia (R02540, EC 3.5.1.4). Catalysed by amidase: BCN_1838, BCN_1986, BCN_2468.
* L-Phenylalanine <=> L-Tyrosine. Tetrahydrobiopterin + L-Phenylalanine + Oxygen <=> Dihydrobiopterin + L-Tyrosine + H2O (R01795, EC 1.14.16.1). Catalysed by phenylalanine-4-hydroxylase: BCN_4268.
* Isoquercitrin <=> Rutin. Rutin + H2O <=> Isoquercitrin + beta-L-Rhamnose (R13063, EC 3.2.1.40). Catalysed by alpha-L-rhamnosidase: BCN_2162.
* Itaconate <=> Itaconyl-CoA. ATP + Itaconate + CoA <=> ADP + Orthophosphate + Itaconyl-CoA (R02404, EC 6.2.1.5). Catalysed by succinyl-CoA synthetase alpha subunit: BCN_3664; succinyl-CoA synthetase beta subunit: BCN_3665.
* Glycerone phosphate <=> Methylglyoxal. Glycerone phosphate <=> Methylglyoxal + Orthophosphate (R01016, EC 4.2.3.3). Catalysed by methylglyoxal synthase: BCN_1516.
* GTP <=> Guanosine 3'-diphosphate 5'-triphosphate. ATP + GTP <=> AMP + Guanosine 3'-diphosphate 5'-triphosphate (R00429, EC 2.7.6.5). Catalysed by GTP diphosphokinase / guanosine-3',5'-bis(diphosphate) 3'-diphosphatase: BCN_4317; GTP pyrophosphokinase: BCN_1178, BCN_4256.
* Guanosine 3'-diphosphate 5'-triphosphate <=> Guanosine 3',5'-bis(diphosphate). Guanosine 3'-diphosphate 5'-triphosphate + H2O <=> Guanosine 3',5'-bis(diphosphate) + Orthophosphate (R03409, EC 3.6.1.11, 3.6.1.40). Catalysed by exopolyphosphatase / guanosine-5'-triphosphate,3'-diphosphate pyrophosphatase: BCN_3897.
* Guanosine 3',5'-bis(diphosphate) <=> GDP. Guanosine 3',5'-bis(diphosphate) + H2O <=> GDP + Diphosphate (R00336, EC 3.1.7.2). Catalysed by GTP diphosphokinase / guanosine-3',5'-bis(diphosphate) 3'-diphosphatase: BCN_4317.
* GDP <=> GTP. GTP + Pyruvate <=> GDP + Phosphoenolpyruvate (R00430, EC 2.7.1.40). Catalysed by pyruvate kinase: BCN_3153, BCN_4500.
* Guanosine <=> Guanine. Guanosine + H2O <=> Guanine + D-Ribose (R01677, EC 3.2.2.1). Catalysed by purine nucleosidase: BCN_2749, BCN_3354, BCN_5032, BCN_P075.
* Guanine <=> GMP. GMP + Diphosphate <=> Guanine + 5-Phospho-alpha-D-ribose 1-diphosphate (R01229, EC 2.4.2.22, 2.4.2.8). Catalysed by hypoxanthine phosphoribosyltransferase: BCN_0061, BCN_4734; xanthine phosphoribosyltransferase: BCN_1550.
* Xanthosine <=> Xanthine. Xanthosine + H2O <=> Xanthine + D-Ribose (R02143, EC 3.2.2.1). Catalysed by purine nucleosidase: BCN_2749, BCN_3354, BCN_5032, BCN_P075.
* Xanthine <=> Xanthosine 5'-phosphate. Xanthosine 5'-phosphate + Diphosphate <=> Xanthine + 5-Phospho-alpha-D-ribose 1-diphosphate (R02142, EC 2.4.2.22, 2.4.2.8). Catalysed by hypoxanthine phosphoribosyltransferase: BCN_0061, BCN_4734; xanthine phosphoribosyltransferase: BCN_1550.
* Xanthosine 5'-phosphate <=> Xanthosine. Xanthosine 5'-phosphate + H2O <=> Xanthosine + Orthophosphate (R02719, EC 3.1.3.5). Catalysed by 5'-nucleotidase: BCN_4016, BCN_4872; 5'-nucleotidase / UDP-sugar diphosphatase: BCN_2983.
* Xanthosine <=> Xanthine. Xanthosine + Orthophosphate <=> Xanthine + alpha-D-Ribose 1-phosphate (R02297, EC 2.4.2.1). Catalysed by purine-nucleoside phosphorylase: BCN_4002; purine-nucleoside phosphorylase: BCN_1442.
* dGTP <=> dGMP. dGTP + H2O <=> dGMP + Diphosphate (R01855, EC 3.6.1.-). Catalysed by XTP/dITP diphosphohydrolase: BCN_4393.
* Deoxyguanosine <=> dGMP. ATP + Deoxyguanosine <=> ADP + dGMP (R01967, EC 2.7.1.113). Catalysed by deoxyguanosine kinase: BCN_0016.
* Deoxyguanosine <=> dGMP. dGMP + H2O <=> Deoxyguanosine + Orthophosphate (R01968, EC 3.1.3.5). Catalysed by 5'-nucleotidase: BCN_4016, BCN_4872; 5'-nucleotidase / UDP-sugar diphosphatase: BCN_2983.
* Deoxyguanosine <=> Guanine. Deoxyguanosine + Orthophosphate <=> Guanine + 2-Deoxy-D-ribose 1-phosphate (R01969, EC 2.4.2.1). Catalysed by purine-nucleoside phosphorylase: BCN_4002; purine-nucleoside phosphorylase: BCN_1442.
* GTP <=> dGTP. GTP + Formate <=> dGTP + CO2 + H2O (R11633, EC 1.1.98.6). Catalysed by ribonucleoside-triphosphate reductase (formate): BCN_3413.
* Dihydrofolate <=> Folate. Dihydrofolate + NAD+ <=> Folate + NADH + H+ (R02235, EC 1.5.1.3). Catalysed by dihydrofolate reductase: BCN_2164.
* Folate <=> Tetrahydrofolate. Tetrahydrofolate + 2 NAD+ <=> Folate + 2 NADH + 2 H+ (R00937, EC 1.5.1.3). Catalysed by dihydrofolate reductase: BCN_2164.
* Folinic acid <=> 5,10-Methenyltetrahydrofolate. ATP + Folinic acid + H+ <=> ADP + Orthophosphate + 5,10-Methenyltetrahydrofolate (R02301, EC 6.3.3.2). Catalysed by 5-formyltetrahydrofolate cyclo-ligase: BCN_4178.
* Tetrahydrofolate <=> 10-Formyltetrahydrofolate. L-Methionyl-tRNA + 10-Formyltetrahydrofolate <=> Tetrahydrofolate + N-Formylmethionyl-tRNA (R03940, EC 2.1.2.9). Catalysed by methionyl-tRNA formyltransferase: BCN_3695, BCN_5019.
* Tetrahydrofolate <=> 5,10-Methenyltetrahydrofolate. 5'-Phosphoribosylglycinamide + 5,10-Methenyltetrahydrofolate + H2O <=> 5'-Phosphoribosyl-N-formylglycinamide + Tetrahydrofolate (R04326, EC 2.1.2.2). Catalysed by phosphoribosylglycinamide formyltransferase 1: BCN_0293.
* Folate <=> Tetrahydrofolate. Tetrahydrofolate + 2 NADP+ <=> Folate + 2 NADPH + 2 H+ (R00940, EC 1.5.1.3). Catalysed by dihydrofolate reductase: BCN_2164.
* Dihydrofolate <=> Folate. Dihydrofolate + NADP+ <=> Folate + NADPH + H+ (R02236, EC 1.5.1.3). Catalysed by dihydrofolate reductase: BCN_2164.
* L-Methionine <=> Methanethiol. O-Acetyl-L-homoserine + Methanethiol <=> L-Methionine + Acetate (R00651, EC 2.5.1.49). Catalysed by O-acetylhomoserine (thiol)-lyase: BCN_5334.
* Thiosulfate <=> Sulfite. Thiosulfate + Cyanide ion <=> Sulfite + Thiocyanate (R01931, EC 2.8.1.1). Catalysed by thiosulfate/3-mercaptopyruvate sulfurtransferase: BCN_1558.
* Adenosine <=> Adenine. Adenosine + H2O <=> Adenine + D-Ribose (R01245, EC 3.2.2.1). Catalysed by purine nucleosidase: BCN_2749, BCN_3354, BCN_5032, BCN_P075.
* Adenosine <=> Adenine. Adenosine + Orthophosphate <=> Adenine + alpha-D-Ribose 1-phosphate (R01561, EC 2.4.2.1). Catalysed by purine-nucleoside phosphorylase: BCN_4002; purine-nucleoside phosphorylase: BCN_1442; purine-nucleoside/S-methyl-5'-thioadenosine phosphorylase / adenosine deaminase: BCN_3733.
* AMP <=> Adenine. AMP + Diphosphate <=> Adenine + 5-Phospho-alpha-D-ribose 1-diphosphate (R00190, EC 2.4.2.7). Catalysed by adenine phosphoribosyltransferase: BCN_4318.
* dATP <=> dADP. dATP + Pyruvate <=> dADP + Phosphoenolpyruvate (R01138, EC 2.7.1.40). Catalysed by pyruvate kinase: BCN_3153, BCN_4500.
* dADP <=> dAMP. ATP + dAMP <=> ADP + dADP (R01547, EC 2.7.4.3). Catalysed by adenylate kinase: BCN_0131.
* dAMP <=> Deoxyadenosine. dAMP + H2O <=> Deoxyadenosine + Orthophosphate (R02088, EC 3.1.3.5). Catalysed by 5'-nucleotidase: BCN_4016, BCN_4872; 5'-nucleotidase / UDP-sugar diphosphatase: BCN_2983.
* Deoxyadenosine <=> Adenine. Deoxyadenosine + Orthophosphate <=> Adenine + 2-Deoxy-D-ribose 1-phosphate (R02557, EC 2.4.2.1). Catalysed by purine-nucleoside phosphorylase: BCN_4002; purine-nucleoside phosphorylase: BCN_1442.
* dAMP <=> Deoxyadenosine. ATP + Deoxyadenosine <=> ADP + dAMP (R02089, EC 2.7.1.76). Catalysed by deoxyadenosine/deoxycytidine kinase: BCN_0015.
* ATP <=> dATP. ATP + Formate <=> dATP + CO2 + H2O (R11634, EC 1.1.98.6). Catalysed by ribonucleoside-triphosphate reductase (formate): BCN_3413.
* Methanesulfonic acid <=> Sulfite. Methanesulfonic acid + Reduced FMN + Oxygen <=> FMN + Sulfite + H2O + Formaldehyde (R10206, EC 1.14.14.34, 1.14.14.5). Catalysed by alkanesulfonate monooxygenase: BCN_2775.
* L-Methionine <=> Methanethiol. L-Methionine + H2O <=> Methanethiol + Ammonia + 2-Oxobutanoate (R00654, EC 4.4.1.11). Catalysed by methionine-gamma-lyase: BCN_4563.
* L-Methionine <=> L-Methionine S-oxide. L-Methionine + Thioredoxin disulfide + H2O <=> L-Methionine S-oxide + Thioredoxin (R02025, EC 1.8.4.14). Catalysed by L-methionine (R)-S-oxide reductase: BCN_4562.
* Cob(I)yrinate a,c diamide <=> Adenosyl cobyrinate a,c diamide. Cob(I)yrinate a,c diamide + ATP <=> Adenosyl cobyrinate a,c diamide + Triphosphate (R05220, EC 2.5.1.17). Catalysed by cob(I)alamin adenosyltransferase: BCN_1457.
* 1-(5'-Phosphoribosyl)-5-amino-4-imidazolecarboxamide <=> 5-Amino-4-imidazolecarboxyamide. 1-(5'-Phosphoribosyl)-5-amino-4-imidazolecarboxamide + Diphosphate <=> 5-Amino-4-imidazolecarboxyamide + 5-Phospho-alpha-D-ribose 1-diphosphate (R04378, EC 2.4.2.7). Catalysed by adenine phosphoribosyltransferase: BCN_4318.
* Inosine <=> Hypoxanthine. Inosine + H2O <=> Hypoxanthine + D-Ribose (R01770, EC 3.2.2.1). Catalysed by purine nucleosidase: BCN_2749, BCN_3354, BCN_5032, BCN_P075.
* Hypoxanthine <=> Adenine. Adenine + H2O <=> Hypoxanthine + Ammonia (R01244, EC 3.5.4.2). Catalysed by adenine deaminase: BCN_2867.
* Hypoxanthine <=> Deoxyinosine. Deoxyinosine + Orthophosphate <=> Hypoxanthine + 2-Deoxy-D-ribose 1-phosphate (R02748, EC 2.4.2.1). Catalysed by purine-nucleoside phosphorylase: BCN_4002; purine-nucleoside phosphorylase: BCN_1442.
* IMP <=> Hypoxanthine. IMP + Diphosphate <=> Hypoxanthine + 5-Phospho-alpha-D-ribose 1-diphosphate (R01132, EC 2.4.2.8). Catalysed by hypoxanthine phosphoribosyltransferase: BCN_0061, BCN_4734.
* IMP <=> GMP. IMP + Ammonia + NADP+ <=> GMP + NADPH + H+ (R01134, EC 1.7.1.7). Catalysed by GMP reductase: BCN_5383.
* Dimethylallyl diphosphate <=> tRNA containing 6-isopentenyladenosine. Dimethylallyl diphosphate + tRNA adenine <=> Diphosphate + tRNA containing 6-isopentenyladenosine (R01122, EC 2.5.1.75). Catalysed by tRNA dimethylallyltransferase: BCN_3545.
* 3-Methyl-2-oxobutanoic acid <=> L-Valine. L-Valine + H2O + NAD+ <=> 3-Methyl-2-oxobutanoic acid + Ammonia + NADH + H+ (R01434, EC 1.4.1.9). Catalysed by leucine dehydrogenase: BCN_4078.
* 3-Methyl-2-oxobutanoic acid <=> [Dihydrolipoyllysine-residue (2-methylpropanoyl)transferase] S-(2-methylpropanoyl)dihydrolipoyllysine. 3-Methyl-2-oxobutanoic acid + Enzyme N6-(lipoyl)lysine <=> [Dihydrolipoyllysine-residue (2-methylpropanoyl)transferase] S-(2-methylpropanoyl)dihydrolipoyllysine + CO2 (R01701, EC 1.2.4.4). Catalysed by 2-oxoisovalerate dehydrogenase E1 component subunit alpha: BCN_4075; 2-oxoisovalerate dehydrogenase E1 component subunit beta: BCN_4074.
* 2-Oxobutanoate <=> Propanoyl-CoA. 2-Oxobutanoate + CoA <=> Propanoyl-CoA + Formate (R06987, EC 2.3.1.54). Catalysed by formate C-acetyltransferase: BCN_0486.
* 2-Oxobutanoate <=> 2-(alpha-Hydroxypropyl)thiamine diphosphate. 2-Oxobutanoate + Thiamin diphosphate <=> 2-(alpha-Hydroxypropyl)thiamine diphosphate + CO2 (R10996, EC 1.2.4.4). Catalysed by 2-oxoisovalerate dehydrogenase E1 component subunit alpha: BCN_4075; 2-oxoisovalerate dehydrogenase E1 component subunit beta: BCN_4074.
* 2-(alpha-Hydroxypropyl)thiamine diphosphate <=> Enzyme N6-(S-propyldihydrolipoyl)lysine. 2-(alpha-Hydroxypropyl)thiamine diphosphate + Enzyme N6-(lipoyl)lysine <=> Enzyme N6-(S-propyldihydrolipoyl)lysine + Thiamin diphosphate (R10997, EC 1.2.4.4). Catalysed by 2-oxoisovalerate dehydrogenase E1 component subunit alpha: BCN_4075; 2-oxoisovalerate dehydrogenase E1 component subunit beta: BCN_4074.
* (S)-3-Methyl-2-oxopentanoic acid <=> L-Isoleucine. L-Isoleucine + NAD+ + H2O <=> (S)-3-Methyl-2-oxopentanoic acid + Ammonia + NADH + H+ (R02196, EC 1.4.1.9). Catalysed by leucine dehydrogenase: BCN_4078.
* (S)-3-Methyl-2-oxopentanoic acid <=> [Dihydrolipoyllysine-residue (2-methylpropanoyl)transferase] S-(2-methylbutanoyl)dihydrolipoyllysine. (S)-3-Methyl-2-oxopentanoic acid + Enzyme N6-(lipoyl)lysine <=> [Dihydrolipoyllysine-residue (2-methylpropanoyl)transferase] S-(2-methylbutanoyl)dihydrolipoyllysine + CO2 (R04225, EC 1.2.4.4). Catalysed by 2-oxoisovalerate dehydrogenase E1 component subunit alpha: BCN_4075; 2-oxoisovalerate dehydrogenase E1 component subunit beta: BCN_4074.
* (S)-2-Methylbutanoyl-CoA <=> [Dihydrolipoyllysine-residue (2-methylpropanoyl)transferase] S-(2-methylbutanoyl)dihydrolipoyllysine. (S)-2-Methylbutanoyl-CoA + Enzyme N6-(dihydrolipoyl)lysine <=> CoA + [Dihydrolipoyllysine-residue (2-methylpropanoyl)transferase] S-(2-methylbutanoyl)dihydrolipoyllysine (R03174, EC 2.3.1.168). Catalysed by 2-oxoisovalerate dehydrogenase E2 component (dihydrolipoyl transacylase): BCN_4073.
* D-Fructose <=> D-Fructose 6-phosphate. ATP + D-Fructose <=> ADP + D-Fructose 6-phosphate (R00760, EC 2.7.1.4). Catalysed by fructokinase: BCN_0737.
* D-Fructose 1-phosphate <=> Glycerone phosphate. D-Fructose 1-phosphate <=> Glycerone phosphate + D-Glyceraldehyde (R02568, EC 4.1.2.13). Catalysed by fructose-bisphosphate aldolase, class II: BCN_5265.
* D-Fructose 1-phosphate <=> D-Fructose 1,6-bisphosphate. ATP + D-Fructose 1-phosphate <=> ADP + D-Fructose 1,6-bisphosphate (R13203, EC 2.7.1.56). Catalysed by 1-phosphofructokinase: BCN_3549.
* D-Fructose <=> D-Fructose 1-phosphate. Protein N(pi)-phospho-L-histidine + D-Fructose <=> Protein histidine + D-Fructose 1-phosphate (R03232, EC 2.7.1.202). Catalysed by fructose PTS system EIIBC or EIIC component: BCN_3548.
* beta-D-Glucose <=> beta-D-Glucose 6-phosphate. ATP + beta-D-Glucose <=> ADP + beta-D-Glucose 6-phosphate (R01600, EC 2.7.1.2). Catalysed by glucokinase: BCN_1920, BCN_4176.
* alpha-D-Glucose <=> Dextrin. Dextrin + H2O <=> D-Glucose + Dextrin (R01791, EC 3.2.1.10). Catalysed by oligo-1,6-glucosidase: BCN_3920.
* alpha-D-Glucose 6-phosphate <=> alpha-D-Glucose. Protein N(pi)-phospho-L-histidine + D-Glucose <=> Protein histidine + alpha-D-Glucose 6-phosphate (R02738, EC 2.7.1.199). Catalysed by sugar PTS system EIIA component: BCN_5250; glucose PTS system EIICBA or EIICB component: BCN_3962.
* CTP <=> CMP. CTP + H2O <=> CMP + Diphosphate (R00515, EC 3.6.1.-). Catalysed by nucleoside triphosphate pyrophosphatase: BCN_4363.
* CMP <=> Cytidine. CMP + H2O <=> Cytidine + Orthophosphate (R00511, EC 3.1.3.5). Catalysed by 5'-nucleotidase: BCN_4016, BCN_4872; 5'-nucleotidase / UDP-sugar diphosphatase: BCN_2983.
* Cytidine <=> Uridine. Cytidine + H2O <=> Uridine + Ammonia (R01878, EC 3.5.4.5). Catalysed by cytidine deaminase: BCN_1817, BCN_2714, BCN_3452, BCN_4212.
* Cytidine <=> Cytosine. Cytidine + Orthophosphate <=> Cytosine + alpha-D-Ribose 1-phosphate (R02296, EC 2.4.2.2). Catalysed by pyrimidine-nucleoside phosphorylase: BCN_1816, BCN_4001.
* CMP <=> Cytidine. ATP + Cytidine <=> ADP + CMP (R00513, EC 2.7.1.48). Catalysed by uridine kinase: BCN_2850, BCN_4290.
* CMP <=> Cytidine. UTP + Cytidine <=> UDP + CMP (R00516). Catalysed by uridine kinase: BCN_2850, BCN_4290.
* CMP <=> Cytidine. GTP + Cytidine <=> GDP + CMP (R00517, EC 2.7.1.48). Catalysed by uridine kinase: BCN_2850, BCN_4290.
* CMP <=> Cytidine. dATP + Cytidine <=> dADP + CMP (R01548). Catalysed by uridine kinase: BCN_2850, BCN_4290.
* CMP <=> Cytidine. dGTP + Cytidine <=> dGDP + CMP (R02091). Catalysed by uridine kinase: BCN_2850, BCN_4290.
* CMP <=> Cytidine. dCTP + Cytidine <=> dCDP + CMP (R02371). Catalysed by uridine kinase: BCN_2850, BCN_4290.
* CMP <=> Cytidine. dUTP + Cytidine <=> dUDP + CMP (R02372). Catalysed by uridine kinase: BCN_2850, BCN_4290.
* CDP <=> CMP. ATP + CMP <=> ADP + CDP (R00512, EC 2.7.4.25). Catalysed by CMP/dCMP kinase: BCN_1476.
* dUDP <=> dUMP. ATP + dUMP <=> ADP + dUDP (R02098, EC 2.7.4.9). Catalysed by dTMP kinase: BCN_0027.
* dUMP <=> dCMP. dCMP + H2O <=> dUMP + Ammonia (R01663, EC 3.5.4.12). Catalysed by dCMP deaminase: BCN_4239.
* dUTP <=> UTP. UTP + Formate <=> dUTP + CO2 + H2O (R11635, EC 1.1.98.6). Catalysed by ribonucleoside-triphosphate reductase (formate): BCN_3413.
* CTP <=> dCTP. CTP + Formate <=> dCTP + CO2 + H2O (R11636, EC 1.1.98.6). Catalysed by ribonucleoside-triphosphate reductase (formate): BCN_3413.
* L-Lysine <=> (3S)-3,6-Diaminohexanoate (R00461, EC 5.4.3.2). Catalysed by lysine 2,3-aminomutase: BCN_2228.
* D-Lysine <=> 6-Amino-2-oxohexanoate. D-Lysine + 2-Oxo acid <=> 6-Amino-2-oxohexanoate + D-Amino acid (R02851, EC 2.6.1.21). Catalysed by D-alanine transaminase: BCN_2184, BCN_5156.
* L-Serine <=> D-Serine (R00589, EC 5.1.1.10). Catalysed by amino-acid racemase: BCN_2150, BCN_4662.
* D-Serine <=> Pyruvate. D-Serine <=> Pyruvate + Ammonia (R00221, EC 4.3.1.18). Catalysed by D-serine dehydratase: BCN_1718.
* L-Serine <=> Dehydroalanine. L-Serine <=> Dehydroalanine + H2O (R00590, EC 4.3.1.17). Catalysed by L-serine dehydratase: BCN_4053, BCN_4054.
* L-Serine <=> 5,10-Methylenetetrahydromethanopterin. L-Serine + 5,6,7,8-Tetrahydromethanopterin <=> 5,10-Methylenetetrahydromethanopterin + Glycine + H2O (R09099, EC 2.1.2.1). Catalysed by glycine hydroxymethyltransferase: BCN_5246.
* Chitin <=> N-Acetyl-D-glucosamine. Chitin + H2O <=> N-Acetyl-D-glucosamine + Chitin (R01206, EC 3.2.1.14). Catalysed by chitinase: BCN_0420, BCN_3555.
* Chitin <=> Chitobiose. Chitin + H2O <=> Chitobiose + Chitin (R02334, EC 3.2.1.14). Catalysed by chitinase: BCN_0420, BCN_3555.
* Uroporphyrinogen I <=> Coproporphyrinogen I. Uroporphyrinogen I <=> Coproporphyrinogen I + 4 CO2 (R04972, EC 4.1.1.37). Catalysed by uroporphyrinogen decarboxylase: BCN_1047.
* Heme <=> Heme O. Heme + H2O + trans,trans-Farnesyl diphosphate <=> Heme O + Diphosphate (R07411, EC 2.5.1.141). Catalysed by heme o synthase: BCN_3844.
* Heme O <=> Heme A. Heme O + H2O + 2 Acceptor <=> Heme A + 2 Reduced acceptor (R07412, EC 1.17.99.9). Catalysed by heme a synthase: BCN_3845.
* L-Proline <=> Hydroxyproline. L-Proline + 2-Oxoglutarate + Oxygen <=> Hydroxyproline + Succinate + CO2 (R01252, EC 1.14.11.2). Catalysed by prolyl 4-hydroxylase: BCN_4148.
* Hydroxyproline <=> L-1-Pyrroline-3-hydroxy-5-carboxylate. Hydroxyproline + NAD+ <=> L-1-Pyrroline-3-hydroxy-5-carboxylate + NADH + H+ (R03291, EC 1.5.1.2). Catalysed by pyrroline-5-carboxylate reductase: BCN_0193, BCN_2835, BCN_2968, BCN_4052.
* Hydroxyproline <=> L-1-Pyrroline-3-hydroxy-5-carboxylate. Hydroxyproline + NADP+ <=> L-1-Pyrroline-3-hydroxy-5-carboxylate + NADPH + H+ (R03293, EC 1.5.1.2). Catalysed by pyrroline-5-carboxylate reductase: BCN_0193, BCN_2835, BCN_2968, BCN_4052.
* L-Proline <=> D-Proline (R01255, EC 5.1.1.4). Catalysed by proline racemase: BCN_0900, BCN_2696.
* alpha-D-Ribose 1-phosphate <=> D-Ribose 5-phosphate (R01057, EC 5.4.2.2, 5.4.2.7). Catalysed by phosphoglucomutase: BCN_4817; phosphopentomutase: BCN_4003.
* UMP <=> UTP. UTP + H2O <=> UMP + Diphosphate (R00662, EC 3.6.1.-). Catalysed by nucleoside triphosphate pyrophosphatase: BCN_4363.
* UMP <=> Uridine. UMP + H2O <=> Uridine + Orthophosphate (R00963, EC 3.1.3.5). Catalysed by 5'-nucleotidase: BCN_4016, BCN_4872; 5'-nucleotidase / UDP-sugar diphosphatase: BCN_2983.
* UMP <=> Uracil. UMP + Diphosphate <=> Uracil + 5-Phospho-alpha-D-ribose 1-diphosphate (R00966, EC 2.4.2.9). Catalysed by uracil phosphoribosyltransferase: BCN_5245; pyrimidine operon attenuation protein / uracil phosphoribosyltransferase: BCN_3722.
* UMP <=> Uridine. UTP + Uridine <=> UDP + UMP (R00967). Catalysed by uridine kinase: BCN_2850, BCN_4290.
* UMP <=> Uridine. GTP + Uridine <=> GDP + UMP (R00968, EC 2.7.1.48). Catalysed by uridine kinase: BCN_2850, BCN_4290.
* UMP <=> Uridine. ITP + Uridine <=> IDP + UMP (R00970). Catalysed by uridine kinase: BCN_2850, BCN_4290.
* UMP <=> Uridine. dGTP + Uridine <=> dGDP + UMP (R01880). Catalysed by uridine kinase: BCN_2850, BCN_4290.
* UMP <=> Uridine. dTTP + Uridine <=> dTDP + UMP (R02097). Catalysed by uridine kinase: BCN_2850, BCN_4290.
* UMP <=> Uridine. dCTP + Uridine <=> dCDP + UMP (R02327). Catalysed by uridine kinase: BCN_2850, BCN_4290.
* UMP <=> Uridine. dUTP + Uridine <=> dUDP + UMP (R02332). Catalysed by uridine kinase: BCN_2850, BCN_4290.
* Thiamin diphosphate <=> Thiamin monophosphate. Thiamin diphosphate + H2O <=> Thiamin monophosphate + Orthophosphate (R00615, EC 3.6.1.-). Catalysed by ribosome biogenesis GTPase / thiamine phosphate phosphatase: BCN_1934, BCN_3690.
* Thiamin diphosphate <=> Thiamin triphosphate. Thiamin diphosphate + ADP <=> Thiamin triphosphate + AMP (R11319, EC 2.7.4.3). Catalysed by adenylate kinase: BCN_0131.
* 1-Phosphatidyl-D-myo-inositol <=> Inositol 1-phosphate. 1-Phosphatidyl-D-myo-inositol + H2O <=> Inositol 1-phosphate + 1,2-Diacyl-sn-glycerol (R03332, EC 3.1.4.3, 4.6.1.13). Catalysed by phospholipase C: BCN_0652; 1-phosphatidylinositol phosphodiesterase: BCN_3582.
* Inositol 1-phosphate <=> myo-Inositol. Inositol 1-phosphate + H2O <=> myo-Inositol + Orthophosphate (R01185, EC 3.1.3.25). Catalysed by myo-inositol-1(or 4)-monophosphatase: BCN_3858.
* Links Menaquinol and Menaquinone. 2 Menaquinol + Oxygen + n H+ <=> 2 Menaquinone + 2 H2O + n H+ (R09492, EC 7.1.1.5). Catalysed by cytochrome aa3-600 menaquinol oxidase subunit II: BCN_0679; cytochrome aa3-600 menaquinol oxidase subunit I: BCN_0678; cytochrome aa3-600 menaquinol oxidase subunit III: BCN_0677; cytochrome aa3-600 menaquinol oxidase subunit IV: BCN_0676.
* Menaquinone <=> Menaquinol. Menaquinone + H+ + NADH <=> Menaquinol + NAD+ (R02964, EC 1.6.5.2). Catalysed by NAD(P)H dehydrogenase (quinone): BCN_3124, BCN_4853.
* 2-Polyprenyl-6-methoxy-1,4-benzoquinone <=> 2-Polyprenyl-3-methyl-6-methoxy-1,4-benzoquinone. 2-Polyprenyl-6-methoxy-1,4-benzoquinone + S-Adenosyl-L-methionine <=> 2-Polyprenyl-3-methyl-6-methoxy-1,4-benzoquinone + S-Adenosyl-L-homocysteine (R08774). Catalysed by demethylmenaquinone methyltransferase / 2-methoxy-6-polyprenyl-1,4-benzoquinol methylase: BCN_1493.
* Links Ubiquinol and Ubiquinone. 2 Ubiquinol + Oxygen + 4 H+ <=> 2 Ubiquinone + 2 H2O + 4 H+ (R11325, EC 7.1.1.7). Catalysed by cytochrome bd ubiquinol oxidase subunit I: BCN_1854, BCN_4709, BCN_5146; cytochrome bd ubiquinol oxidase subunit II: BCN_1855, BCN_3880, BCN_4710, BCN_5147.
* L-Homocysteine <=> Hydrogen sulfide. L-Homocysteine + H2O <=> Hydrogen sulfide + Ammonia + 2-Oxobutanoate (R01283, EC 4.4.1.2). Catalysed by cystathionine gamma-lyase / homocysteine desulfhydrase: BCN_4282.
